Phenazine biosynthesis - Streptomyces sp. FR-008
KEGG pathway stfr00405
Organism: Streptomyces sp. FR-008 (Prokaryotes > Bacteria > Actinomycetota > Streptomyces)
Derived from the reference map by orthology, which does not show that the pathway is active here.
Only part of this genome's gene assignments is listed here.
Class: Metabolism > Biosynthesis of other secondary metabolites

Reactions:
Chorismate => Anthranilate. Chorismate + L-Glutamine <=> Anthranilate + Pyruvate + L-Glutamate (R00986, EC 4.1.3.27). Catalysed by anthranilate synthase component I: SFR_5665.
